Polycyclic aromatic hydrocarbon degradation in Streptococcus pneumoniae TIGR4
Subsystem of 170187.11 (emmamglass/Bacterial_Pathogens_GENRE_Database), a genome-scale metabolic model of Streptococcus pneumoniae TIGR4. It holds 4 reactions and 1 gene.
The model file names no subsystems; reactions are grouped by the subsystem or pathway that their identifiers have in BiGG, VMH, KEGG or MetaCyc, so a group may be only a fragment of its pathway.
Gene identifiers with a prefix, such as pbm:CL52_14600, appear to be sequence matches in KEGG and can belong to other species.

reaction | equation | compartment | EC | gene rule | PMID
anthracene,NADH:oxygen oxidoreductase (1,2-hydroxylating) | Anthracene + NADH + O2 + H+ => cis-1,2-Anthracenediol + NAD | cytosol | 1.14.12.12 | pbm:CL52_14600 | -
R09159 | Benzpyrene + NADH + O2 + H+ => Benzo[a]pyrene-cis-9,10-dihydrodiol + NAD | cytosol | 1.14.12.12 | pbm:CL52_14600 | -
rxn11655 | Fluorene + NADH + O2 + H+ => (+)-(1R,2S)-cis-3,4-Dihydroxy-3,4-dihyd + NAD | cytosol | 1.14.12.12 | pbm:CL52_14600 | -
Fluorene,Nadh:Oxygen Oxidoreductase | NADH + O2 + H+ + Fluorene => 9-Fluorenol + H2O + NAD | cytosol | 1.14.-.-, 1.14.12.-, 1.14.12.12 | pbm:CL52_14600 | -